Exchange and demand reactions in Ligilactobacillus salivarius
Subsystem of Lactobacillus salivarius strain KLA005 (Tjmoutinho/Lactobacillus), a genome-scale metabolic model of Ligilactobacillus salivarius. It holds 89 reactions.

Boundary reactions, extracellular, both ways: H+; L-methionine R-oxide; Pb; Glycine; L-alanylglycine; ala-L-Thr-L; ala-L-glu-L; Salicin; Cd2+; GLUM; D-Fructose; H2O; L-Glutamate; Na+; Cu2+; Glycerol-3-phosphate; D-Mannitol; Cys-Gly; NH3; Maltose; Glycerol; Gly-Met; Phosphate; L-Methionine; Zn2+; ala-L-asp-L; Sucrose; Dulcose; Gly-Phe; D-Serine; L-Serine; D-Methionine; N-Acetyl-D-glucosamine; Butyro-betaine; Gly-Cys; Ursin; XAN; Gly-Gln; Riboflavin; Sorbitol; D-Alanine; Mg; L-Malate; D-Mannose; L-Lysine; BET; Gly-Tyr; fe3; Mn2+; Co2+; ARSENOBETAINE; L-Methionine S-oxide; 2-Oxoglutarate; Hg2+; Ala-Leu; gly-asp-L; D-Glucose; TRHL; HYXN; crotonobetaine; gly-pro-L; Gly-Leu; BIOT; O2; gly-glu-L; Ala-Gln; Uracil; met-L-ala-L; gly-asn-L; K+; Ala-His; CELB; CO2; Nicotinamide ribonucleotide; L-Isoleucine; Ca2+; Sulfate; Folate; Lanosterol; ocdca; Heme; L-Valine; Spermidine; L-Tryptophan; Cl-; Menaquinone 7; PAN; Thiamin.

Boundary reactions, cytosol, both ways: Biomass.